One subsystem of Lactobacillus salivarius strain KLA004 (Tjmoutinho/Lactobacillus), a genome-scale metabolic model of Ligilactobacillus salivarius: 3 reactions and 3 genes.
The model file names no subsystems; reactions are grouped by the subsystem or pathway that their identifiers have in BiGG, VMH, KEGG or MetaCyc, so a group may be only a fragment of its pathway.

1. 4-hydroxy-5-phenyltetrahydro-1,3-oxazin-2-one:NAD+ oxidoreductase, EC 1.1.1.1
   NAD + 4-Hydroxy-5-phenyltetrahydro-1,3-oxazin-2-one <-> NADH + H+ + 5-Phenyl-1,3-oxazinane-2,4-dione  (cytosol)
   Genes: 1624__SBML_DOTUSBML_DOT__peg_._1901 or 1624__SBML_DOTUSBML_DOT__peg_._414 or 1624__SBML_DOTUSBML_DOT__peg_._995

2. alcophosphamide:NAD+ oxidoreductase, EC 1.1.1.1
   NADH + H+ + Aldophosphamide <-> NAD + Alcophosphamide  (cytosol)
   Genes: 1624__SBML_DOTUSBML_DOT__peg_._1901 or 1624__SBML_DOTUSBML_DOT__peg_._414 or 1624__SBML_DOTUSBML_DOT__peg_._995

3. 2-phenyl-1,3-propanediol monocarbamate:NAD+ oxidoreductase, EC 1.1.1.1
   NAD + 2-Phenyl-1,3-propanediol monocarbamate <-> NADH + H+ + 3-Carbamoyl-2-phenylpropionaldehyde  (cytosol)
   Genes: 1624__SBML_DOTUSBML_DOT__peg_._1901 or 1624__SBML_DOTUSBML_DOT__peg_._414 or 1624__SBML_DOTUSBML_DOT__peg_._995

Subsystem: Drug metabolism - cytochrome P450